SRR9206171.asm1 (Gibbons-Lab/2021_microbiome_course_data): Glutamate metabolism
Organism: an organism or community that the file does not name
8 reactions and 10 genes.
The model file names no subsystems; reactions are grouped by the subsystem or pathway that their identifiers have in BiGG, VMH, KEGG or MetaCyc, so a group may be only a fragment of its pathway.

reaction | equation | compartment | EC | gene rule | PMID
GLUN: Glutaminase | L-Glutamine + H2O -> L-Glutamate + Ammonium | cytosol | 1.4.1.13, 1.4.7.1, 3.5.1.2, 3.5.1.38, 4.3.3.6, 6.3.4.2, 6.3.5.2, 6.3.5.4, 6.3.5.5 | k141_34_152 or k141_55_10 or k141_55_11 or k141_56_8 or k141_67_29 | -
GLUDC: Glutamate Decarboxylase | L-Glutamate + H+ -> 4-Aminobutanoate + CO2 | cytosol | 4.1.1.15 | k141_34_114 | -
GLUDxi: Glutamate dehydrogenase  NAD | L-Glutamate + H2O + NAD+ <-> 2-Oxoglutarate + H+ + NADH + Ammonium | cytosol | 1.4.1.2, 1.4.1.3, 1.4.1.4 | k141_38_35 | -
GLUDy: Glutamate dehydrogenase (NADP) | L-Glutamate + H2O + NADP+ <-> 2-Oxoglutarate + H+ + NADPH + Ammonium | cytosol | 1.4.1.13, 1.4.1.3, 1.4.1.4 | k141_0_11 or k141_38_35 or k141_56_8 | -
GLUSx: Glutamate synthase  NADH2 | 2-Oxoglutarate + L-Glutamine + H+ + NADH -> 2 L-Glutamate + NAD+ | cytosol | 1.4.1.14 | k141_0_66 or k141_56_8 | -
GLUSy: Glutamate synthase (NADPH) | 2-Oxoglutarate + L-Glutamine + H+ + NADPH -> 2 L-Glutamate + NADP+ | cytosol | 1.4.1.13 | k141_0_66 or k141_56_8 | -
GLUNpp: Glutaminase | L-Glutamine + H2O -> L-Glutamate + Ammonium | periplasm | 1.4.1.13, 1.4.7.1, 3.5.1.2, 3.5.1.38, 4.3.3.6, 6.3.4.2, 6.3.5.2, 6.3.5.4, 6.3.5.5 | k141_28_23 | -
UDPACGLP: UDP N acetylglucosamine diphosphorylase | N-Acetyl-D-glucosamine 1-phosphate + H+ + UTP <-> Diphosphate + UDP-N-acetyl-D-galactosamine | cytosol | 2.7.7.23 | - | -